AGORA2 Streptococcus mutans 24: Flavonoid, isoflavonoid, and polyphenol metabolism
Organism: Streptococcus mutans 24
15 reactions and 9 genes.

- S-Adenosyl-L-methionine + zymosterol ⇌ S-Adenosyl-L-homocysteine + Fecosterol + H+ in the cytosol. S-Adenosyl-L-methionine:zymosterol C-methyltransferase, encoded by SMU99_RS01595 or WP_002281115.1.
- S-Adenosyl-L-methionine + Cycloartenol ⇌ 24-Methylenecycloartanol + S-Adenosyl-L-homocysteine + H+ in the cytosol. S-Adenosyl-L-methionine: Cycloartenol Methyltransferase, encoded by SMU99_RS01595 or WP_002281115.1.
- Caffeoyl-CoA + Pelargonidin 3,5-di-beta-D-glucoside ⇌ CoA + H+ + Pelargonidin 3-glucoside 5-caffeoylglucoside in the cytosol. hydroxycinnamoyl-CoA:anthocyanidin 3,5-diglucoside 5-O-glucoside-6-O-hydroxycinnamoyltransferase, encoded by SMU99_RS01150.
- Caffeoyl-CoA + Delphinidin 3,5-diglucoside ⇌ CoA + Delphinidin 3-glucoside 5-caffoyl-glucoside + H+ in the cytosol. hydroxycinnamoyl-CoA:anthocyanidin 3,5-diglucoside 5-O-glucoside-6-O-hydroxycinnamoyltransferase, encoded by SMU99_RS01150.
- 4-coumaroyl-CoA(4-) + Pelargonidin 3,5-di-beta-D-glucoside ⇌ Pelargonidin 3-O-beta-D-glucoside 5-O-(6-coumaroyl-beta-D-glucoside) + CoA in the cytosol. hydroxycinnamoyl-CoA:anthocyanidin 3,5-diglucoside 5-O-glucoside-6-O-hydroxycinnamoyltransferase, encoded by SMU99_RS01150.
- 4-coumaroyl-CoA(4-) + Delphinidin 3,5-diglucoside ⇌ Delphinidin 3-O-beta-D-glucoside 5-O-(6-coumaroyl-beta-D-glucoside) + CoA in the cytosol. hydroxycinnamoyl-CoA:anthocyanidin 3,5-diglucoside 5-O-glucoside-6-O-hydroxycinnamoyltransferase, encoded by SMU99_RS01150.
- Caffeoyl-CoA + Cyanin ⇌ Cyanidin 3-glucoside 5-caffeoylglucoside + CoA + H+ in the cytosol. hydroxycinnamoyl-CoA:anthocyanidin 3,5-diglucoside 5-O-glucoside-6-O-hydroxycinnamoyltransferase, encoded by SMU99_RS01150.
- 4-coumaroyl-CoA(4-) + Cyanin ⇌ Cyanidin 3-O-beta-D-glucoside 5-O-(6-coumaroyl-beta-D-glucoside) + CoA in the cytosol. hydroxycinnamoyl-CoA:anthocyanidin 3,5-diglucoside 5-O-glucoside-6-O-hydroxycinnamoyltransferase, encoded by SMU99_RS01150.
- NAD+ + (R)-Mandelate ⇌ Benzoylformate + H+ + NADH in the cytosol. (R)-mandelate:NAD+ 2-oxidoreductase, encoded by WP_002309553.1 or SMU99_RS00785.
- H2O + NAD+ + (R)-(+)-Citronellal ⇌ Citronellate + 2 H+ + NADH in the cytosol. (R)-(+)-Citronellal:NAD+ Oxidoreductase, encoded by WP_002309553.1 or SMU99_RS00785.
- H2O + NAD+ + (S)-3,7-Dimethyloct-6-enal ⇌ Citronellate + 2 H+ + NADH in the cytosol. (S)-(-)-Citronellal:NAD+ Oxidoreductase, encoded by SMU99_RS00785 or WP_002309553.1.
- NADP+ + Thiomorpholine 3-carboxylate ⇌ 3,4-Dehydrothiomorpholine-3-carboxylate + H+ + NADPH in the cytosol. thiomorpholine-3-carboxylate:NADP+ 5,6-oxidoreductase, encoded by I6L88_RS09460 [WP_002263481.1].
- NAD+ + Thiomorpholine 3-carboxylate ⇌ 3,4-Dehydrothiomorpholine-3-carboxylate + H+ + NADH in the cytosol. thiomorpholine-3-carboxylate:NAD+ 5,6-oxidoreductase, encoded by I6L88_RS09460 [WP_002263481.1].
- Violaxanthin ⇌ Neoxanthin in the cytosol. violaxanthin-neoxanthin isomerase (epoxide-opening), encoded by SMU99_RS01045 or WP_002266085.1 or WP_002263410.1.
- 9-cis-Neoxanthin ⇌ 9-cis-Violaxanthin in the cytosol. violaxanthin-neoxanthin isomerase (epoxide-opening), encoded by SMU99_RS01045 or WP_002266085.1 or WP_002263410.1.